A KEGG organism pathway
Organism: Lacticaseibacillus rhamnosus Lc 705 (Prokaryotes > Bacteria > Bacilli > Lacticaseibacillus)
The steps and any description are KEGG's general ones. This genome's genes are matched to them by orthology.

Genes:
fthC (LC705_00715): 5-formyltetrahydrofolate cyclo-ligase [K01934; EC 6.3.3.2]
folA (LC705_01414): Dihydrofolate reductase [K00287; EC 1.5.1.3]
glyA (LC705_01193): Serine hydroxymethyltransferase [K00600; EC 2.1.2.1]
thyA (LC705_01413): Thymidylate synthase [K00560; EC 2.1.1.45]

Name of this pathway: Folate transport and metabolism - Lacticaseibacillus rhamnosus Lc 705
KEGG pathway lrl04981
Class: Organismal Systems > Digestive system
